Phenylalanine metabolism in Enterococcus faecalis T7
Subsystem of AGORA2 Enterococcus faecalis T7, a genome-scale metabolic model of Enterococcus faecalis T7, version 2.01. It holds 11 reactions and 15 genes.

1. 3-deoxy-D-arabino-heptulosonate 7-phosphate synthetase (DDPA), EC 4.1.2.15
   D-Erythrose 4-phosphate + H2O + Phosphoenolpyruvate → 2-Dehydro-3-deoxy-D-arabino-heptonate 7-phosphate + phosphate  (cytosol)
   Genes: unknown genes and WUE_RS13210
   MetaNetX MNXR1486

2. 3-dehydroquinate synthase (DHQS), EC 4.2.3.4
   2-Dehydro-3-deoxy-D-arabino-heptonate 7-phosphate → 3-Dehydroquinate + phosphate  (cytosol)
   Genes: WUE_RS13215
   MetaNetX MNXR1594

3. 3-dehydroquinate dehydratase, irreversible (DHQTi), EC 4.2.1.10
   3-Dehydroquinate → 3-Dehydroshikimate + H2O  (cytosol)
   Genes: WUE_RS14005
   MetaNetX MNXR55233

4. shikimate dehydrogenase (SHK3Dr), EC 1.1.1.25
   3-Dehydroshikimate + H+ + NADPH ⇌ NADP+ + Shikimate  (cytosol)
   Genes: WUE_RS13205
   MetaNetX MNXR55917

5. shikimate kinase (SHKK), EC 2.7.1.71
   ATP + Shikimate → ADP + H+ + Shikimate 5-phosphate  (cytosol)
   Genes: 1169254.3.1791_1.peg
   MetaNetX MNXR4842

6. 3-phosphoshikimate 1-carboxyvinyltransferase (PSCVT), EC 2.5.1.19
   Phosphoenolpyruvate + Shikimate 5-phosphate ⇌ 5-O-(1-Carboxyvinyl)-3-phosphoshikimate + phosphate  (cytosol)
   Genes: 1169254.3.1790.peg
   MetaNetX MNXR4464

7. chorismate synthase (CHORS), EC 4.2.3.5
   5-O-(1-Carboxyvinyl)-3-phosphoshikimate → chorismate + phosphate  (cytosol)
   Genes: 1169254.3.1788.peg
   MetaNetX MNXR1160

8. chorismate mutase (CHORM), EC 5.4.99.5
   chorismate → Prephenate  (cytosol)
   Genes: 1169254.3.1369_10.peg or 1169254.3.259_10.peg
   MetaNetX MNXR1159

9. L-arogenate:2-oxoglutarate aminotransferase (LARGNAT), EC 2.6.1.57
   L-Arogenate + Oxaloacetate ⇌ L-aspartate + Prephenate  (cytosol)
   Genes: 1169254.3.1201_21.peg or 1169254.3.150_21.peg or 1169254.3.2374_21.peg or 1169254.3.491_16_21.peg or 1169254.3.491_16_21.peg
   MetaNetX MNXR8691

10. prephenate dehydratase (PPNDH), EC 4.2.1.51
   H+ + Prephenate → CO2 + H2O + keto-phenylpyruvate  (cytosol)
   Genes: 1169254.3.1792_13.peg or 1169254.3.1793_13.peg
   MetaNetX MNXR4404

11. Phenylalanine Transaminase (PHETA1), EC 2.6.1.1, 2.6.1.42, 2.6.1.5, 2.6.1.57, 2.6.1.58, 2.6.1.9
   2-Oxoglutarate + L-phenylalanine ⇌ L-glutamate + keto-phenylpyruvate  (cytosol)
   Genes: 1169254.3.1201_21.peg or 1169254.3.150_21.peg or 1169254.3.2374_21.peg or 1169254.3.491_16_21.peg or 1169254.3.491_16_21.peg
   Rhea 25155; KEGG R00694; MetaNetX MNXR102631

Genes: 1169254.3.1369_10.peg, 1169254.3.259_10.peg, 1169254.3.1788.peg, WUE_RS13210, WUE_RS13215, WUE_RS14005, 1169254.3.1201_21.peg, 1169254.3.150_21.peg, 1169254.3.2374_21.peg, 1169254.3.491_16_21.peg, 1169254.3.1792_13.peg, 1169254.3.1793_13.peg, 1169254.3.1790.peg, WUE_RS13205, 1169254.3.1791_1.peg